One subsystem of NT5009 (franciscozorrilla/melanie_screen_GEMs), a genome-scale metabolic model of an organism or community that the file does not name: 6 reactions and 5 genes.
The model file names no subsystems; reactions are grouped by the subsystem or pathway that their identifiers have in BiGG, VMH, KEGG or MetaCyc, so a group may be only a fragment of its pathway.

reaction | equation | compartment | EC | gene rule | PMID
Menaquinone:FAD oxidoreductase | FADH2 + Menaquinone 8 => FAD + Menaquinol 8 | cytosol | - | CP001107_1_640 | -
Flavodoxin : nadp reductase | 2 Flavodoxin reduced + H+ + NADH + 2 NADP+ <=> 2 Flavodoxin semi oxidized + NAD+ + 2 NADPH | cytosol | - | - | -
Hydrogenase (menaquinone8: 2 protons) | 2 H+ [cytosol] + H2 [cytosol] + Menaquinone 8 [cytosol] => Menaquinol 8 [cytosol] + 2 H+ [extracellular space] | several | - | CP001107_1_2664 | -
NAD:FAD oxidoreductase | FADH2 + 2 NAD+ + Ferredoxin (reduced form 4:2) <=> FAD + 2 NADH + Ferredoxin (oxidized form 4:2) | cytosol | - | CP001107_1_640 | -
Rubredoxin oxidoreductase | NADH + 2 Rubredoxin oxidized => H+ + NAD+ + 2 Rubredoxin reduced | cytosol | - | CP001107_1_1058 or (CP001107_1_1058 and CP001107_1_254) | -
Rubredoxin oxygen reductase | 4 H+ + O2 + 4 Rubredoxin reduced => 2 H2O + 4 Rubredoxin oxidized | cytosol | - | CP001107_1_2817 or (CP001107_1_254 and CP001107_1_2817) | -

Subsystem: Energy Metabolism